iCdJ794_metdraw (csbl/Jenior_CdifficileGENRE_2021): Purine metabolism
Organism: Clostridioides difficile 630
51 reactions and 46 genes.
The model file names no subsystems; reactions are grouped by the subsystem or pathway that their identifiers have in BiGG, VMH, KEGG or MetaCyc, so a group may be only a fragment of its pathway.

1. guanosine-3',5'-bis(diphosphate) 3'-diphosphohydrolase (rxn00242_c), EC 3.1.7.2
   H2O + Guanosine 3',5'-bis(diphosphate) -> PPi + GDP  (cytosol)
   Genes: 272563.8.peg.2871

2. ATP:AMP phosphotransferase (rxn00097_c), EC 2.7.4.3
   H+ + ATP + AMP -> 2 ADP  (cytosol)
   Genes: 272563.8.peg.105

3. 2'-Deoxyguanosine 5'-monophosphate phosphohydrolase (rxn01445_c), EC 3.1.3.5
   Phosphate + Deoxyguanosine -> H2O + dGMP  (cytosol)
   Genes: 272563.8.peg.2660

4. ATP:(d)GMP phosphotransferase (rxn01509_c), EC 2.7.4.12, 2.7.4.8
   ATP + dGMP + H+ -> ADP + dGDP  (cytosol)
   Genes: 272563.8.peg.2713 or 272563.8.peg.2713

5. 2'-Deoxyguanosine 5'-triphosphate:oxydized-thioredoxin 2'-oxidoreductase (rxn05234_c), EC 1.17.4.2
   trdrd + GTP -> dGTP + H2O + trdox  (cytosol)
   Genes: 272563.8.peg.123

6. 5-phosphoribosylamine:diphosphate phospho-alpha-D-ribosyltransferase (glutamate-amidating) (rxn00790_c), EC 2.4.2.14
   PRPP + L-Glutamine + H2O -> PPi + L-Glutamate + 5-Phosphoribosylamine + H+  (cytosol)
   Genes: 272563.8.peg.238

7. 5-Phospho-D-ribosylamine:glycine ligase (ADP-forming) (rxn02895_c), EC 6.3.4.13
   Glycine + 5-Phosphoribosylamine + ATP -> ADP + H+ + GAR + Phosphate  (cytosol)
   Genes: 272563.8.peg.242

8. 10-Formyltetrahydrofolate:5'-phosphoribosylglycinamide formyltransferase (rxn03004_c), EC 2.1.2.2
   GAR + 10-Formyltetrahydrofolate <-> Tetrahydrofolate + N-Formyl-GAR + H+  (cytosol)
   Genes: 272563.8.peg.240 or 272563.8.peg.240

9. 10-Formyltetrahydrofolate:5'-phosphoribosyl-5-amino-4-imidazolecarboxamide formyltransferase (rxn03137_c), EC 2.1.2.3
   10-Formyltetrahydrofolate + AICAR <-> Tetrahydrofolate + FAICAR  (cytosol)
   Genes: (272563.8.peg.241 or 272563.8.peg.879) and 272563.8.peg.241

10. IMP 1,2-hydrolase (decyclizing) (rxn00832_c), EC 2.1.2.3, 3.5.4.10
   IMP + H2O <-> FAICAR  (cytosol)
   Genes: (272563.8.peg.241 or 272563.8.peg.879) and 272563.8.peg.241

11. 5'-Phosphoribosylformylglycinamide:L-glutamine amido-ligase (ADP-forming) (rxn03084_c), EC 6.3.5.3
   H2O + L-Glutamine + N-Formyl-GAR + ATP -> L-Glutamate + 5'-Phosphoribosylformylglycinamidine + Phosphate + ADP + H+  (cytosol)
   Genes: 272563.8.peg.243 and 272563.8.peg.243

12. 2-(Formamido)-N1-(5-phosphoribosyl)acetamidine cyclo-ligase (ADP-forming) (rxn02937_c), EC 6.3.3.1
   5'-Phosphoribosylformylglycinamidine + ATP -> AIR + H+ + ADP + Phosphate  (cytosol)
   Genes: 272563.8.peg.239 or 272563.8.peg.239

13. Adenosine 5'-monophosphate phosphohydrolase (rxn00132_c), EC 3.1.3.5
   H2O + AMP -> Adenosine + Phosphate  (cytosol)
   Genes: 272563.8.peg.2660

14. Adenosine:phosphate alpha-D-ribosyltransferase (rxn01138_c), EC 2.4.2.1
   Adenosine + Phosphate <-> Adenine + Ribose 1-phosphate  (cytosol)
   Genes: 272563.8.peg.1283

15. Adenine aminohydrolase (rxn00926_c), EC 3.5.4.2
   H2O + H+ + Adenine <-> NH3 + HYXN  (cytosol)
   Genes: 272563.8.peg.1910 or 272563.8.peg.1912

16. IMP:diphosphate phospho-D-ribosyltransferase (rxn00836_c), EC 2.4.2.8
   PRPP + HYXN -> PPi + H+ + IMP  (cytosol)
   Genes: 272563.8.peg.2816 or 272563.8.peg.3384

17. IMP:L-aspartate ligase (GDP-forming) (rxn00838_c), EC 6.3.4.4
   IMP + GTP + L-Aspartate -> Phosphate + 2 H+ + GDP + Adenylosuccinate  (cytosol)
   Genes: 272563.8.peg.3830

18. N6-(1,2-dicarboxyethyl)AMP AMP-lyase (fumarate-forming) (rxn00800_c), EC 4.3.2.2
   Adenylosuccinate <-> AMP + Fumarate  (cytosol)
   Genes: 272563.8.peg.1401 or 272563.8.peg.1401

19. 1-(5'-Phosphoribosyl)-5-amino-4-(N-succinocarboxamide)-imidazole AMP-lyase (rxn03136_c), EC 4.3.2.2
   SAICAR <-> Fumarate + AICAR + H+  (cytosol)
   Genes: 272563.8.peg.1401 or 272563.8.peg.1401

20. Inosine 5'-monophosphate phosphohydrolase (rxn00831_c), EC 3.1.3.5, 3.1.3.99
   IMP + H2O -> Inosine + Phosphate  (cytosol)
   Genes: 272563.8.peg.2660

21. inosine:phosphate alpha-D-ribosyltransferase (rxn01358_c), EC 2.4.2.1, 2.4.2.15
   Inosine + Phosphate <-> Ribose 1-phosphate + HYXN  (cytosol)
   Genes: 272563.8.peg.1283

22. hypoxanthine:NAD+ oxidoreductase (rxn01297_c), EC 1.17.1.4
   H2O + NAD + HYXN <-> NADH + H+ + XAN  (cytosol)
   Genes: (272563.8.peg.2194 or 272563.8.peg.3328) or (272563.8.peg.2181 or 272563.8.peg.2187) or (272563.8.peg.2188 or 272563.8.peg.2195 or 272563.8.peg.3328)

23. xanthine:NAD+ oxidoreductase (rxn01522_c), EC 1.1.1.204, 1.17.1.4
   H2O + NAD + XAN -> H+ + Urate + NADH  (cytosol)
   Genes: (272563.8.peg.2181 or 272563.8.peg.2187) and (272563.8.peg.2188 or 272563.8.peg.2195 or 272563.8.peg.3328) and (272563.8.peg.2194 or 272563.8.peg.3328)

24. urate-3-ribonucleoside:phosphate D-ribosyltransferase (rxn06205_c), EC 2.4.2.16
   Urate-3-ribonucleoside + Phosphate <-> Ribose 1-phosphate + Urate  (cytosol)
   Genes: 272563.8.peg.1284

25. guanosine:phosphate alpha-D-ribosyltransferase (rxn01548_c), EC 2.4.2.1, 2.4.2.15
   Phosphate + Guanosine <-> Guanine + Ribose 1-phosphate  (cytosol)
   Genes: 272563.8.peg.1283

26. GMP:diphosphate 5-phospho-alpha-D-ribosyltransferase (rxn00915_c), EC 2.4.2.22, 2.4.2.7, 2.4.2.8
   Guanine + PRPP -> PPi + GMP + H+  (cytosol)
   Genes: 272563.8.peg.2816 or 272563.8.peg.3384

27. Guanosine 5'-monophosphate phosphohydrolase (rxn00913_c), EC 3.1.3.5
   H2O + GMP -> Guanosine + Phosphate  (cytosol)
   Genes: 272563.8.peg.2660

28. ATP:GMP phosphotransferase (rxn00239_c), EC 2.7.4.8
   GMP + H+ + ATP -> ADP + GDP  (cytosol)
   Genes: 272563.8.peg.2713 or 272563.8.peg.2713

29. Deoxyguanosine:orthophosphate ribosyltransferase (rxn01446_c), EC 2.4.2.1, 2.4.2.4
   Phosphate + Deoxyguanosine <-> Guanine + deoxyribose-1-phosphate  (cytosol)
   Genes: 272563.8.peg.1283

30. Guanine aminohydrolase (rxn01225_c), EC 3.5.4.3
   H2O + H+ + Guanine -> NH3 + XAN  (cytosol)
   Genes: (272563.8.peg.1740 or 272563.8.peg.2189 or 272563.8.peg.3332) or 272563.8.peg.1831

31. XMP:pyrophosphate phosphoribosyltransferase (rxn01544_c), EC 2.4.2.22, 2.4.2.8
   PRPP + XAN -> PPi + XMP + H+  (cytosol)
   Genes: (272563.8.peg.2816 or 272563.8.peg.3384) or 272563.8.peg.2447

32. Xanthosine 5'-phosphate phosphohydrolase (rxn01961_c), EC 3.1.3.5
   H2O + XMP -> Xanthosine + Phosphate  (cytosol)
   Genes: 272563.8.peg.2660

33. Xanthosine:orthophosphate ribosyltransferase (rxn01649_c), EC 2.4.2.-, 2.4.2.1
   Phosphate + Xanthosine <-> Ribose 1-phosphate + XAN  (cytosol)
   Genes: 272563.8.peg.1283

34. IMP:NAD+ oxidoreductase (rxn00834_c), EC 1.1.1.205
   H2O + NAD + IMP <-> XMP + H+ + NADH  (cytosol)
   Genes: 272563.8.peg.2452

35. Deoxyadenosine:orthophosphate ribosyltransferase (rxn01859_c), EC 2.4.2.1
   Deoxyadenosine + Phosphate <-> Adenine + deoxyribose-1-phosphate  (cytosol)
   Genes: 272563.8.peg.1283

36. AMP:diphosphate phospho-D-ribosyltransferase (rxn00139_c), EC 2.4.2.7, 2.4.2.8
   Adenine + PRPP -> H+ + AMP + PPi  (cytosol)
   Genes: 272563.8.peg.2872

37. Deoxyinosine:orthophosphate ribosyltransferase (rxn01985_c), EC 2.4.2.1, 2.4.2.4
   Phosphate + Deoxyinosine <-> deoxyribose-1-phosphate + HYXN  (cytosol)
   Genes: 272563.8.peg.1283

38. ATP:adenosine 5'-phosphotransferase (rxn00134_c), EC 2.7.1.20, 2.7.1.74
   Adenosine + ATP -> ADP + H+ + AMP  (cytosol)
   Genes: 272563.8.peg.1186

39. Adenosine aminohydrolase (rxn01137_c), EC 3.5.4.4
   H2O + H+ + Adenosine -> NH3 + Inosine  (cytosol)
   Genes: 272563.8.peg.1831

40. 1-(5-Phosphoribosyl)-5-amino-4-carboxyimidazole:L-aspartate ligase (ADP-forming) (rxn03147_c), EC 6.3.2.6
   L-Aspartate + ATP + 5'-Phosphoribosyl-4-carboxy-5-aminoimidazole -> SAICAR + Phosphate + H+ + ADP  (cytosol)
   Genes: (272563.8.peg.237 or 272563.8.peg.513) or 272563.8.peg.239

41. ADPribose ribophosphohydrolase (rxn00775_c), EC 3.6.1.-, 3.6.1.13, 3.6.1.21
   H2O + ADPribose -> 2 H+ + AMP + ribose-5-phosphate  (cytosol)
   Genes: 272563.8.peg.1279 or 272563.8.peg.1852 or 272563.8.peg.476

42. 2'-Deoxyadenosine 5'-diphosphate:oxidized-thioredoxin 2'-oxidoreductase (rxn05231_c), EC 1.17.4.1
   trdrd + ADP -> H2O + trdox + dADP  (cytosol)
   Genes: 272563.8.peg.3138 and 272563.8.peg.3139

43. ATP:GTP 3'-diphosphotransferase (rxn00303_c), EC 2.7.6.5
   GTP + ATP -> Guanosine 5'-triphosphate,3'-diphosphate + 2 H+ + AMP  (cytosol)
   Genes: 272563.8.peg.2871 or 272563.8.peg.365

44. 2',3'-Cyclic AMP 3'-nucleotidohydrolase (rxn02521_c), EC 3.1.4.16
   2',3'-Cyclic AMP + H2O -> H+ + 3'-AMP  (cytosol)
   Genes: 272563.8.peg.217 or 272563.8.peg.724 or 272563.8.peg.725

45. 2',3'-Cyclic GMP 3'-nucleotidohydrolase (rxn03483_c), EC 3.1.4.16
   H2O + 2',3'-Cyclic GMP -> H+ + Gp  (cytosol)
   Genes: 272563.8.peg.217 or 272563.8.peg.724 or 272563.8.peg.725

46. 2'-Deoxyadenosine 5'-monophosphate phosphohydrolase (rxn01507_c), EC 3.1.3.5
   Deoxyadenosine + Phosphate -> H2O + dAMP  (cytosol)
   Genes: 272563.8.peg.2660

47. ATP:dAMP phosphotransferase (rxn01127_c), EC 2.7.4.11, 2.7.4.3
   dAMP + H+ + ATP -> ADP + dADP  (cytosol)
   Genes: 272563.8.peg.105

48. 2'-Deoxyguanosine 5'-diphosphate:oxidized-thioredoxin 2'-oxidoreductase (rxn05233_c), EC 1.17.4.1
   trdrd + GDP -> H2O + trdox + dGDP  (cytosol)
   Genes: 272563.8.peg.3138 and 272563.8.peg.3139

49. 5-Hydroxyisourate amidohydrolase (rxn04453_c), EC 3.5.2.17
   5-Hydroxyisourate + H2O -> H+ + 5-Hydroxy-2-oxo-4-ureido-2,5-dihydro-1H-imidazole-5-carboxylate  (cytosol)
   Genes: 272563.8.peg.1602

50. Deoxyadenosine aminohydrolase (rxn01858_c), EC 3.5.4.4
   H2O + Deoxyadenosine + H+ -> NH3 + Deoxyinosine  (cytosol)
   Genes: 272563.8.peg.1831

51. 2'-Deoxyadenosine 5'-triphosphate:oxydized-thioredoxin 2'-oxidoreductase (rxn05232_c), EC 1.17.4.2
   trdrd + ATP -> H2O + dATP + trdox  (cytosol)
   Genes: 272563.8.peg.123